A KEGG organism pathway
Organism: Geobacillus thermodenitrificans (Prokaryotes > Bacteria > Bacilli > Geobacillus) (part 2 of 2)
Derived from the reference map by orthology, which does not show that the pathway is active here.

Reaction sequence 14:
10. Cobalt-dihydro-precorrin 6 => Cobalt-precorrin 7. Cobalt-dihydro-precorrin 6 + S-Adenosyl-L-methionine <=> Cobalt-precorrin 7 + S-Adenosyl-L-homocysteine + CO2 (R07774, EC 2.1.1.196). Catalysed by precorrin-6B C5,15-methyltransferase / cobalt-precorrin-6B C5,C15-methyltransferase: cbiET (GTNG_1689).
11. Cobalt-precorrin 7 => Cobalt-precorrin 8. Cobalt-precorrin 7 + S-Adenosyl-L-methionine <=> Cobalt-precorrin 8 + S-Adenosyl-L-homocysteine (R07775, EC 2.1.1.289). Catalysed by precorrin-6B C5,15-methyltransferase / cobalt-precorrin-6B C5,C15-methyltransferase: cbiET.
12. Cobalt-precorrin 8 <=> Cobyrinate (R05814, EC 5.4.99.60). Catalysed by precorrin-8X/cobalt-precorrin-8 methylmutase: cbiC (GTNG_1691).
13. Cobyrinate => Cob(II)yrinate a,c diamide. Cobyrinate + 2 L-Glutamine + 2 ATP + 2 H2O <=> Cob(II)yrinate a,c diamide + 2 L-Glutamate + 2 ADP + 2 Orthophosphate (R05815, EC 6.3.5.11). Catalysed by cobyrinic acid a,c-diamide synthase: cbiA (GTNG_1685).

Reaction sequence 15:
1. L-Glutamate => L-Glutamyl-tRNA(Glu). tRNA(Glu) + L-Glutamate + ATP <=> L-Glutamyl-tRNA(Glu) + Diphosphate + AMP (R05578, EC 6.1.1.24). Catalysed by nondiscriminating glutamyl-tRNA synthetase: GTNG_0083.
2. L-Glutamyl-tRNA(Glu) => (S)-4-Amino-5-oxopentanoate. Reaction R04109 (hemA), as in step 1 of reaction sequence 4.
3. (S)-4-Amino-5-oxopentanoate => 5-Aminolevulinate. Reaction R02272 (GTNG_0483, hemL), as in step 2 of reaction sequence 4.
4. 5-Aminolevulinate => Porphobilinogen. Reaction R00036 (hemB), as in step 3 of reaction sequence 4.
5. Porphobilinogen => Hydroxymethylbilane. Reaction R00084 (hemC), as in step 4 of reaction sequence 4.
6. Hydroxymethylbilane => Uroporphyrinogen III. Reaction R03165 (GTNG_1719, hemD), as in step 5 of reaction sequence 4.
7. Uroporphyrinogen III => Coproporphyrinogen III. Reaction R03197 (GTNG_0569), as in step 6 of reaction sequence 4.
8. Coproporphyrinogen III => Protoporphyrinogen IX. Coproporphyrinogen III + 2 S-Adenosyl-L-methionine <=> Protoporphyrinogen IX + 2 CO2 + 2 L-Methionine + 2 5'-Deoxyadenosine (R06895, EC 1.3.98.3). Catalysed by oxygen-independent coproporphyrinogen III oxidase: GTNG_0553, GTNG_2443.
9. Protoporphyrinogen IX => Protoporphyrin. Protoporphyrinogen IX + 3 Oxygen <=> Protoporphyrin + 3 Hydrogen peroxide (R03222, EC 1.3.3.4). Catalysed by protoporphyrinogen/coproporphyrinogen III oxidase: GTNG_0571.
10. Protoporphyrin => Heme. Protoporphyrin + Fe2+ <=> Heme + 2 H+ (R00310, EC 4.98.1.1). Catalysed by protoporphyrin/coproporphyrin ferrochelatase: GTNG_0570.

Reaction sequence 16 (genes listed for only part of it):
1. Malonyl-[acyl-carrier protein] => Malonyl-[acp] methyl ester. Reaction R09543. No gene is listed for this step.
2. Malonyl-[acp] methyl ester => 3-Ketoglutaryl-[acp] methyl ester. Malonyl-[acp] methyl ester + Malonyl-[acyl-carrier protein] <=> 3-Ketoglutaryl-[acp] methyl ester + CO2 + Acyl-carrier protein (R10115, EC 2.3.1.179). Catalysed by 3-oxoacyl-[acyl-carrier-protein] synthase II: fabF (GTNG_0685).
3. 3-Ketoglutaryl-[acp] methyl ester => 3-Hydroxyglutaryl-[acp] methyl ester. 3-Ketoglutaryl-[acp] methyl ester + NADPH + H+ <=> 3-Hydroxyglutaryl-[acp] methyl ester + NADP+ (R10116, EC 1.1.1.100). Catalysed by 3-oxoacyl-[acyl-carrier protein] reductase: GTNG_0292, GTNG_0888, fabG (GTNG_1043), GTNG_1143, GTNG_1504, GTNG_2035, GTNG_2678.
4. 3-Hydroxyglutaryl-[acp] methyl ester => Enoylglutaryl-[acp] methyl ester. 3-Hydroxyglutaryl-[acp] methyl ester <=> Enoylglutaryl-[acp] methyl ester + H2O (R10117, EC 4.2.1.59). Catalysed by 3-hydroxyacyl-[acyl-carrier-protein] dehydratase: fabA (GTNG_3271).
5. Enoylglutaryl-[acp] methyl ester => Glutaryl-[acp] methyl ester. Enoylglutaryl-[acp] methyl ester + NADPH + H+ <=> Glutaryl-[acp] methyl ester + NADP+ (R10118, EC 1.3.1.10). Catalysed by enoyl-[acyl-carrier protein] reductase I: fabL (GTNG_0714).
6. Glutaryl-[acp] methyl ester => 3-Ketopimeloyl-[acp] methyl ester. Glutaryl-[acp] methyl ester + Malonyl-[acyl-carrier protein] <=> 3-Ketopimeloyl-[acp] methyl ester + CO2 + Acyl-carrier protein (R10119, EC 2.3.1.179). Catalysed by 3-oxoacyl-[acyl-carrier-protein] synthase II: fabF.
7. 3-Ketopimeloyl-[acp] methyl ester => 3-Hydroxypimeloyl-[acp] methyl ester. 3-Ketopimeloyl-[acp] methyl ester + NADPH + H+ <=> 3-Hydroxypimeloyl-[acp] methyl ester + NADP+ (R10120, EC 1.1.1.100). Catalysed by 3-oxoacyl-[acyl-carrier protein] reductase: GTNG_0292, GTNG_0888, fabG, GTNG_1143, GTNG_1504, GTNG_2035, GTNG_2678.
8. 3-Hydroxypimeloyl-[acp] methyl ester => Enoylpimeloyl-[acp] methyl ester. 3-Hydroxypimeloyl-[acp] methyl ester <=> Enoylpimeloyl-[acp] methyl ester + H2O (R10121, EC 4.2.1.59). Catalysed by 3-hydroxyacyl-[acyl-carrier-protein] dehydratase: fabA.
9. Enoylpimeloyl-[acp] methyl ester => Pimeloyl-[acyl-carrier protein] methyl ester. Enoylpimeloyl-[acp] methyl ester + NADPH + H+ <=> Pimeloyl-[acyl-carrier protein] methyl ester + NADP+ (R10122, EC 1.3.1.10). Catalysed by enoyl-[acyl-carrier protein] reductase I: fabL.
10. Pimeloyl-[acyl-carrier protein] methyl ester => Pimeloyl-[acyl-carrier protein]. Reaction R09725. No gene is listed for this step.

Reaction sequence 17 (genes listed for only part of it):
1. Sulfur-carrier protein => Adenylyl-[sulfur-carrier protein]. Sulfur-carrier protein + ATP <=> Adenylyl-[sulfur-carrier protein] + Diphosphate (R07459, EC 2.7.7.73). Catalysed by sulfur carrier protein ThiS adenylyltransferase: moeB (GTNG_0539).
2. Adenylyl-[sulfur-carrier protein] => Thiocarboxy-[sulfur-carrier protein]. [Enzyme]-S-sulfanylcysteine + Adenylyl-[sulfur-carrier protein] + Reduced acceptor <=> AMP + Thiocarboxy-[sulfur-carrier protein] + [Enzyme]-cysteine + Acceptor (R07461, EC 2.8.1.4). Catalysed by tRNA uracil 4-sulfurtransferase: GTNG_2698.
3. New starting compound: Glycine => Iminoglycine. Glycine + Oxygen <=> Iminoglycine + Hydrogen peroxide (R07463, EC 1.4.3.19). Catalysed by glycine oxidase: GTNG_0536.
4. 1-Deoxy-D-xylulose 5-phosphate + Iminoglycine + Thiocarboxy-[sulfur-carrier protein] => 2-[(2R,5Z)-2-Carboxy-4-methylthiazol-5(2H)-ylidene]ethyl phosphate. 1-Deoxy-D-xylulose 5-phosphate + Iminoglycine + Thiocarboxy-[sulfur-carrier protein] <=> 2-[(2R,5Z)-2-Carboxy-4-methylthiazol-5(2H)-ylidene]ethyl phosphate + Sulfur-carrier protein + 2 H2O (R10247, EC 2.8.1.10). Catalysed by thiazole synthase: thiG (GTNG_0538).
5. 2-[(2R,5Z)-2-Carboxy-4-methylthiazol-5(2H)-ylidene]ethyl phosphate <=> 2-(2-Carboxy-4-methylthiazol-5-yl)ethyl phosphate (R09977, EC 5.3.99.10). Catalysed by thiazole tautomerase (transcriptional regulator TenI): tenI (GTNG_0535).
6. New starting compound: Aminoimidazole ribotide => 4-Amino-2-methyl-5-(phosphooxymethyl)pyrimidine. Aminoimidazole ribotide + S-Adenosyl-L-methionine <=> 4-Amino-2-methyl-5-(phosphooxymethyl)pyrimidine + 5'-Deoxyadenosine + L-Methionine + Formate + CO (R03472, EC 4.1.99.17). Catalysed by phosphomethylpyrimidine synthase: thiC (GTNG_0346).
7. 4-Amino-2-methyl-5-(phosphooxymethyl)pyrimidine => 4-Amino-5-hydroxymethyl-2-methylpyrimidine diphosphate. ATP + 4-Amino-2-methyl-5-(phosphooxymethyl)pyrimidine <=> ADP + 4-Amino-5-hydroxymethyl-2-methylpyrimidine diphosphate (R04509, EC 2.7.4.7). Catalysed by hydroxymethylpyrimidine/phosphomethylpyrimidine kinase: GTNG_1361.
8. 4-Amino-5-hydroxymethyl-2-methylpyrimidine diphosphate + 2-(2-Carboxy-4-methylthiazol-5-yl)ethyl phosphate => Thiamin monophosphate. 4-Amino-5-hydroxymethyl-2-methylpyrimidine diphosphate + 2-(2-Carboxy-4-methylthiazol-5-yl)ethyl phosphate <=> Thiamin monophosphate + Diphosphate + CO2 (R10712, EC 2.5.1.3). Catalysed by thiamine-phosphate pyrophosphorylase: GTNG_1362.
9. Thiamin monophosphate => Thiamin diphosphate. Reaction R00617. No gene is listed for this step.

Reaction sequence 18 (genes listed for only part of it):
1. Uroporphyrinogen III => Precorrin 2. Reaction R03194 (GTNG_0385, GTNG_1682), as in step 6 of reaction sequence 5.
2. Precorrin 2 => Precorrin 3A. S-Adenosyl-L-methionine + Precorrin 2 <=> S-Adenosyl-L-homocysteine + Precorrin 3A + H+ (R03948, EC 2.1.1.130). Catalysed by precorrin-2/cobalt-factor-2 C20-methyltransferase: cbiL.
3. Precorrin 3A => Precorrin 3B. Reaction R05217. No gene is listed for this step.
4. Precorrin 3B => Precorrin 4. Reaction R05180. No gene is listed for this step.
5. Precorrin 4 => Precorrin 5. S-Adenosyl-L-methionine + Precorrin 4 <=> S-Adenosyl-L-homocysteine + Precorrin 5 (R05181, EC 2.1.1.133). Catalysed by precorrin-4/cobalt-precorrin-4 C11-methyltransferase: cbiF.
6. Precorrin 5 => Precorrin 6X. Reaction R05219. No gene is listed for this step.
7. Precorrin 6X => Precorrin 6Y. Precorrin 6Y + NADP+ <=> Precorrin 6X + NADPH + H+ (R05150, EC 1.3.1.54). Catalysed by precorrin-6A/cobalt-precorrin-6A reductase: cbiJ.
8. Precorrin 6Y => Precorrin 8X. 2 S-Adenosyl-L-methionine + Precorrin 6Y <=> 2 S-Adenosyl-L-homocysteine + Precorrin 8X + CO2 (R05149, EC 2.1.1.132). Catalysed by precorrin-6B C5,15-methyltransferase / cobalt-precorrin-6B C5,C15-methyltransferase: cbiET.
9. Precorrin 8X <=> Hydrogenobyrinate (R05177, EC 5.4.99.61). Catalysed by precorrin-8X/cobalt-precorrin-8 methylmutase: cbiC.
10. Hydrogenobyrinate => Hydrogenobyrinate a,c diamide. Hydrogenobyrinate + 2 L-Glutamine + 2 ATP + 2 H2O <=> Hydrogenobyrinate a,c diamide + 2 Orthophosphate + 2 L-Glutamate + 2 ADP (R05224, EC 6.3.5.9). Catalysed by cobyrinic acid a,c-diamide synthase: cbiA.
11. Hydrogenobyrinate a,c diamide => Cob(II)yrinate a,c diamide. Reaction R05227. No gene is listed for this step.

Reaction sequence 19 (genes listed for only part of it):
1. L-Tryptophan => L-Formylkynurenine. L-Tryptophan + Oxygen <=> L-Formylkynurenine (R00678, EC 1.13.11.11). Catalysed by tryptophan 2,3-dioxygenase: GTNG_3168.
2. L-Formylkynurenine => L-Kynurenine. L-Formylkynurenine + H2O <=> Formate + L-Kynurenine (R01959, EC 3.5.1.9). Catalysed by arylformamidase: GTNG_2265, GTNG_3169.
3. L-Kynurenine => 3-Hydroxy-L-kynurenine. Reaction R01960. No gene is listed for this step.
4. 3-Hydroxy-L-kynurenine => 3-Hydroxyanthranilate. 3-Hydroxy-L-kynurenine + H2O <=> 3-Hydroxyanthranilate + L-Alanine (R02668, EC 3.7.1.3). Catalysed by kynureninase: GTNG_3166.
5. 3-Hydroxyanthranilate => 2-Amino-3-carboxymuconate semialdehyde. 3-Hydroxyanthranilate + Oxygen <=> 2-Amino-3-carboxymuconate semialdehyde (R02665, EC 1.13.11.6). Catalysed by 3-hydroxyanthranilate 3,4-dioxygenase: nbaC (GTNG_3157).
6. 2-Amino-3-carboxymuconate semialdehyde => Quinolinate. Quinolinate + H2O <=> 2-Amino-3-carboxymuconate semialdehyde (R04293). Non-enzymatic.
7. Quinolinate => Nicotinate D-ribonucleotide. Reaction R03348 (GTNG_2530), as in step 3 of reaction sequence 8.
8. Nicotinate D-ribonucleotide => Deamino-NAD+. Reaction R03005 (GTNG_2458), as in step 4 of reaction sequence 8.
9. Deamino-NAD+ => NAD+. Reaction R00189 (GTNG_2526), as in step 5 of reaction sequence 8.

Reaction sequence 20:
1. L-Glutamine => Carbamoyl phosphate. 2 ATP + L-Glutamine + HCO3- + H2O <=> 2 ADP + Orthophosphate + L-Glutamate + Carbamoyl phosphate (R00575, EC 6.3.5.5). Catalysed by carbamoyl-phosphate synthase large subunit: carB (GTNG_0675), pyrAB (GTNG_1009); carbamoyl-phosphate synthase small subunit: carA (GTNG_0674), pyrAA (GTNG_1008).
2. Carbamoyl phosphate => N-Carbamoyl-L-aspartate. Carbamoyl phosphate + L-Aspartate <=> Orthophosphate + N-Carbamoyl-L-aspartate (R01397, EC 2.1.3.2). Catalysed by aspartate carbamoyltransferase catalytic subunit: pyrB (GTNG_1006).
3. N-Carbamoyl-L-aspartate => (S)-Dihydroorotate. (S)-Dihydroorotate + H2O <=> N-Carbamoyl-L-aspartate (R01993, EC 3.5.2.3). Catalysed by dihydroorotase: pyrC (GTNG_1007).
4. (S)-Dihydroorotate => Orotate. (S)-Dihydroorotate + NAD+ <=> Orotate + H+ + NADH (R01869, EC 1.3.1.14). Catalysed by dihydroorotate dehydrogenase electron transfer subunit: pyrDII (GTNG_1010); dihydroorotate dehydrogenase (NAD+) catalytic subunit: pyrD (GTNG_1011).
5. Orotate + 5-Phospho-alpha-D-ribose 1-diphosphate => Orotidine 5'-phosphate. Orotidine 5'-phosphate + Diphosphate <=> Orotate + 5-Phospho-alpha-D-ribose 1-diphosphate (R01870, EC 2.4.2.10). Catalysed by orotate phosphoribosyltransferase: pyrE (GTNG_1013).
6. Orotidine 5'-phosphate => UMP. Orotidine 5'-phosphate <=> UMP + CO2 (R00965, EC 4.1.1.23). Catalysed by orotidine-5'-phosphate decarboxylase: pyrF (GTNG_1012).

Reaction sequence 21 (genes listed for only part of it):
1. Tetrahydrofolate => 5,10-Methylenetetrahydrofolate. 5,10-Methylenetetrahydrofolate + Glycine + H2O <=> Tetrahydrofolate + L-Serine (R00945, EC 2.1.2.1). Catalysed by glycine hydroxymethyltransferase: GTNG_3314.
2. 5,10-Methylenetetrahydrofolate <=> 5,10-Methenyltetrahydrofolate. 5,10-Methylenetetrahydrofolate + NADP+ <=> 5,10-Methenyltetrahydrofolate + NADPH (R01220, EC 1.5.1.5). Catalysed by methylenetetrahydrofolate dehydrogenase (NADP+) / methenyltetrahydrofolate cyclohydrolase: GTNG_2327.
3. 5,10-Methenyltetrahydrofolate <=> 10-Formyltetrahydrofolate. 5,10-Methenyltetrahydrofolate + H2O <=> 10-Formyltetrahydrofolate + H+ (R01655, EC 3.5.4.9). Catalysed by methylenetetrahydrofolate dehydrogenase (NADP+) / methenyltetrahydrofolate cyclohydrolase: GTNG_2327.
4. 10-Formyltetrahydrofolate => Tetrahydrofolate. Reaction R00943. No gene is listed for this step.

Further reactions:
* 2-Methoxy-6-all-trans-polyprenyl-1,4-benzoquinol => 5-Methoxy-2-methyl-3-(all-trans-polyprenyl)benzene-1,4-diol. S-Adenosyl-L-methionine + 2-Methoxy-6-all-trans-polyprenyl-1,4-benzoquinol <=> S-Adenosyl-L-homocysteine + 5-Methoxy-2-methyl-3-(all-trans-polyprenyl)benzene-1,4-diol (R09737, EC 2.1.1.201). Catalysed by demethylmenaquinone methyltransferase / 2-methoxy-6-polyprenyl-1,4-benzoquinol methylase: GTNG_2145.
* D-Fructose 6-phosphate => D-Mannose 6-phosphate. D-Mannose 6-phosphate <=> D-Fructose 6-phosphate (R00772, EC 5.3.1.8). Catalysed by mannose-6-phosphate isomerase: manA (GTNG_3398).
* D-Mannose 1-phosphate => GDP-mannose. GTP + D-Mannose 1-phosphate <=> Diphosphate + GDP-mannose (R00885, EC 2.7.7.13). Catalysed by mannose-1-phosphate guanylyltransferase: manC (GTNG_0335).
* D-Glucose 1-phosphate => UDP-glucose. UTP + D-Glucose 1-phosphate <=> Diphosphate + UDP-glucose (R00289, EC 2.7.7.9). Catalysed by UTP--glucose-1-phosphate uridylyltransferase: GTNG_3200, gtaB (GTNG_3264).
* UDP-glucose => UDP-glucuronate. UDP-glucose + H2O + 2 NAD+ <=> UDP-glucuronate + 2 NADH + 2 H+ (R00286, EC 1.1.1.22). Catalysed by UDPglucose 6-dehydrogenase: GTNG_0722.
* 2-Oxo-3-hydroxy-4-phosphobutanoate <=> O-Phospho-4-hydroxy-L-threonine. O-Phospho-4-hydroxy-L-threonine + 2-Oxoglutarate <=> 2-Oxo-3-hydroxy-4-phosphobutanoate + L-Glutamate (R05085, EC 2.6.1.52). Catalysed by phosphoserine aminotransferase: GTNG_0559.
* Thiamin monophosphate => Thiamine. Thiamin monophosphate + H2O <=> Thiamine + Orthophosphate (R02135, EC 3.1.3.1). Catalysed by alkaline phosphatase: GTNG_2628.
* Thiamine => Thiamin diphosphate. ATP + Thiamine <=> AMP + Thiamin diphosphate (R00619, EC 2.7.6.2). Catalysed by thiamine pyrophosphokinase: GTNG_1032.
* Dethiobiotin => Biotin. Dethiobiotin + Sulfur donor + 2 S-Adenosyl-L-methionine + 2 e- + 2 H+ <=> Biotin + 2 L-Methionine + 2 5'-Deoxyadenosine (R01078, EC 2.8.1.6). Catalysed by biotin synthase: GTNG_1418.
* (2R)-O-Phospho-3-sulfolactate => (2R)-3-Sulfolactate. (2R)-O-Phospho-3-sulfolactate + H2O <=> (2R)-3-Sulfolactate + Orthophosphate (R05789, EC 3.1.3.71). Catalysed by 2-phosphosulfolactate phosphatase: GTNG_0895.
* 3-Aminopropanal => beta-Alanine. 3-Aminopropanal + NAD+ + H2O <=> beta-Alanine + NADH + H+ (R00904, EC 1.2.1.3). Catalysed by aldehyde dehydrogenase (NAD+): GTNG_0293, paaZ (GTNG_1922).
* [Lipoyl-carrier protein E2]-N6-octanoyl-L-lysine => Enzyme N6-(dihydrolipoyl)lysine. [Lipoyl-carrier protein E2]-N6-octanoyl-L-lysine + [Fe-S] cluster scaffold protein carrying a [4Fe-4S]2+ cluster + 2 S-Adenosyl-L-methionine + 2 Reduced [2Fe-2S] ferredoxin + 8 H+ <=> Enzyme N6-(dihydrolipoyl)lysine + [Fe-S] cluster scaffold protein + 2 Hydrogen sulfide + 4 Fe2+ + 2 L-Methionine + 2 5'-Deoxyadenosine + 2 Oxidized [2Fe-2S] ferredoxin (R12423, EC 2.8.1.8). Catalysed by lipoyl synthase: GTNG_2924.
* Fe-coproporphyrin III => Heme. Fe-coproporphyrin III + 2 S-Adenosyl-L-methionine <=> Heme + 2 CO2 + 2 5'-Deoxyadenosine + 2 L-Methionine (R12002, EC 1.3.98.6). Catalysed by AdoMet-dependent heme synthase: pqqE (GTNG_0647).
* D-Ribose 5-phosphate + D-Glyceraldehyde 3-phosphate + L-Glutamine => Pyridoxal phosphate. D-Ribose 5-phosphate + D-Glyceraldehyde 3-phosphate + L-Glutamine <=> Pyridoxal phosphate + L-Glutamate + 3 H2O + Orthophosphate (R10089, EC 4.3.3.6). Catalysed by pyridoxal 5'-phosphate synthase pdxS subunit: GTNG_0011; pyridoxal 5'-phosphate synthase pdxT subunit: GTNG_0012.
* 4-Amino-4-deoxychorismate => 4-Aminobenzoate. 4-Amino-4-deoxychorismate <=> 4-Aminobenzoate + Pyruvate (R05553, EC 4.1.3.38). Catalysed by 4-amino-4-deoxychorismate lyase: GTNG_0068.
* Heme => Heme O. Heme + H2O + trans,trans-Farnesyl diphosphate <=> Heme O + Diphosphate (R07411, EC 2.5.1.141). Catalysed by heme o synthase: GTNG_0946.
* Heme O => Heme A. Heme O + H2O + 2 Acceptor <=> Heme A + 2 Reduced acceptor (R07412, EC 1.17.99.9). Catalysed by heme a synthase: GTNG_0945, GTNG_1516.
* GTP => 7,8-Dihydroneopterin 3'-triphosphate. GTP + H2O <=> 7,8-Dihydroneopterin 3'-triphosphate + Formate (R00424, EC 3.5.4.16). Catalysed by GTP cyclohydrolase IA: GTNG_2148.
* 7,8-Dihydroneopterin 3'-triphosphate => 6-Pyruvoyltetrahydropterin. 7,8-Dihydroneopterin 3'-triphosphate <=> 6-Pyruvoyltetrahydropterin + Triphosphate (R04286, EC 4.2.3.12). Catalysed by 6-pyruvoyltetrahydropterin/6-carboxytetrahydropterin synthase: GTNG_0864.
* 4-Methyl-5-(2-phosphooxyethyl)thiazole + 4-Amino-5-hydroxymethyl-2-methylpyrimidine diphosphate => Thiamin monophosphate. 4-Amino-5-hydroxymethyl-2-methylpyrimidine diphosphate + 4-Methyl-5-(2-phosphooxyethyl)thiazole <=> Diphosphate + Thiamin monophosphate (R03223, EC 2.5.1.3). Catalysed by thiamine-phosphate pyrophosphorylase: GTNG_1362.
* NAD+ => NADP+. ATP + NAD+ <=> ADP + NADP+ (R00104, EC 2.7.1.23). Catalysed by NAD+ kinase: GTNG_0710, GTNG_2695.
* Dihydrofolate <=> Folate. Dihydrofolate + NAD+ <=> Folate + NADH + H+ (R02235, EC 1.5.1.3). Catalysed by dihydrofolate reductase: GTNG_1670.
* Folate => Tetrahydrofolate. Tetrahydrofolate + 2 NAD+ <=> Folate + 2 NADH + 2 H+ (R00937, EC 1.5.1.3). Catalysed by dihydrofolate reductase: GTNG_1670.
* Tetrahydrofolate <=> THF-L-glutamate. ATP + Tetrahydrofolate + L-Glutamate <=> ADP + Orthophosphate + THF-L-glutamate (R00942, EC 6.3.2.17). Catalysed by dihydrofolate synthase / folylpolyglutamate synthase: GTNG_2566.
* Folate => Tetrahydrofolate. Tetrahydrofolate + 2 NADP+ <=> Folate + 2 NADPH + 2 H+ (R00940, EC 1.5.1.3). Catalysed by dihydrofolate reductase: GTNG_1670.
* Dihydrofolate <=> Folate. Dihydrofolate + NADP+ <=> Folate + NADPH + H+ (R02236, EC 1.5.1.3). Catalysed by dihydrofolate reductase: GTNG_1670.
* 4-Amino-5-hydroxymethyl-2-methylpyrimidine => 4-Amino-2-methyl-5-(phosphooxymethyl)pyrimidine. ATP + 4-Amino-5-hydroxymethyl-2-methylpyrimidine <=> ADP + 4-Amino-2-methyl-5-(phosphooxymethyl)pyrimidine (R03471, EC 2.7.1.49). Catalysed by hydroxymethylpyrimidine/phosphomethylpyrimidine kinase: GTNG_1361.
* 5-(2-Hydroxyethyl)-4-methylthiazole => 4-Methyl-5-(2-phosphooxyethyl)thiazole. ATP + 5-(2-Hydroxyethyl)-4-methylthiazole <=> ADP + 4-Methyl-5-(2-phosphooxyethyl)thiazole (R04448, EC 2.7.1.50). Catalysed by hydroxyethylthiazole kinase: GTNG_1360.
* Enzyme N6-(dihydrolipoyl)lysine <=> Enzyme N6-(lipoyl)lysine. Enzyme N6-(dihydrolipoyl)lysine + NAD+ <=> Enzyme N6-(lipoyl)lysine + NADH + H+ (R07618, EC 1.8.1.4). Catalysed by dihydrolipoyl dehydrogenase: GTNG_0925, GTNG_2308.
* Pyridoxal <=> Pyridoxal phosphate. ATP + Pyridoxal <=> ADP + Pyridoxal phosphate (R00174, EC 2.7.1.35). Catalysed by pyridoxine kinase: GTNG_3383.
* L-Methionine => S-Adenosyl-L-methionine. Orthophosphate + Diphosphate + S-Adenosyl-L-methionine <=> ATP + L-Methionine + H2O (R00177, EC 2.5.1.6). Catalysed by S-adenosylmethionine synthetase: GTNG_2750.
* Nicotinate => Nicotinate D-ribonucleotide. Nicotinate D-ribonucleotide + Diphosphate + ADP + Orthophosphate <=> Nicotinate + 5-Phospho-alpha-D-ribose 1-diphosphate + ATP + H2O + H+ (R01724, EC 6.3.4.21). Catalysed by nicotinate phosphoribosyltransferase: GTNG_1705.
* Cob(I)alamin => Cobamide coenzyme. ATP + Cob(I)alamin <=> Triphosphate + Cobamide coenzyme (R01492, EC 2.5.1.17). Catalysed by cob(I)alamin adenosyltransferase: GTNG_2190; cob(I)alamin adenosyltransferase: btuR.
* Pyridoxine <=> Pyridoxine phosphate. ATP + Pyridoxine <=> ADP + Pyridoxine phosphate (R01909, EC 2.7.1.35). Catalysed by pyridoxine kinase: GTNG_3383.
* L-Cysteine => [Enzyme]-S-sulfanylcysteine. [Enzyme]-cysteine + L-Cysteine <=> [Enzyme]-S-sulfanylcysteine + L-Alanine (R07460, EC 2.8.1.7). Catalysed by cysteine desulfurase: GTNG_2497, GTNG_2532, GTNG_2699.
* 7,8-Dihydrobiopterin => Tetrahydrobiopterin. Tetrahydrobiopterin + NADP+ <=> 7,8-Dihydrobiopterin + NADPH + H+ (R11765, EC 1.5.1.3). Catalysed by dihydrofolate reductase: GTNG_1670.
* THF-polyglutamate <=> THF-polyglutamate. ATP + THF-polyglutamate(n) + L-Glutamate <=> ADP + Orthophosphate + THF-polyglutamate(n+1) (R04241, EC 6.3.2.17). Catalysed by dihydrofolate synthase / folylpolyglutamate synthase: GTNG_2566.

This pathway is Biosynthesis of cofactors - Geobacillus thermodenitrificans.
KEGG pathway gtn01240

Modules complete in this genome:
* Riboflavin biosynthesis, plants and bacteria, GTP => riboflavin/FMN/FAD (M00125)
* Tetrahydrofolate biosynthesis, GTP => THF (M00126)
* Adenine ribonucleotide biosynthesis, IMP => ADP,ATP (M00049)
* Pyrimidine ribonucleotide biosynthesis, UMP => UDP/UTP,CDP/CTP (M00052)
* NAD biosynthesis, aspartate => quinolinate => NAD (M00115)
* Menaquinone biosynthesis, chorismate (+ polyprenyl-PP) => menaquinol (M00116)
* Pantothenate biosynthesis, valine/L-aspartate => pantothenate (M00119)
* Coenzyme A biosynthesis, pantothenate => CoA (M00120)
* Cobalamin biosynthesis, cobyrinate a,c-diamide => cobalamin (M00122)
* Siroheme biosynthesis, glutamyl-tRNA => siroheme (M00846)
* Lipoic acid biosynthesis, animals and bacteria, octanoyl-ACP => dihydrolipoyl-H => dihydrolipoyl-E2 (M00883)
* Molybdenum cofactor biosynthesis, GTP => molybdenum cofactor (M00880)
* Heme biosynthesis, bacteria, glutamyl-tRNA => coproporphyrin III => heme (M00926)
* Pyridoxal phosphate biosynthesis, R5P + glyceraldehyde-3P + glutamine => pyridoxal-P (M00916)
